One subsystem of AGORA2 Salmonella enterica subsp enterica serovar Paratyphi B str SPB7, a genome-scale metabolic model of Salmonella enterica subsp enterica serovar Paratyphi B str SPB7, version 2.01: 8 reactions and 22 genes.

reaction | equation | compartment | EC | gene rule | PMID
N-acetylglutamate synthase | Acetyl-CoA + L-glutamate -> N-acetyl-L-glutamate(2-) + CoA + H+ | cytosol | 2.3.1.1 | 272994.6.3007_1.peg | -
Acetylornithine deacetylase, reversible | N(2)-acetyl-L-ornithine + H2O <-> Acetate + Ornithine | cytosol | 3.5.1.14, 3.5.1.16 | 272994.6.1676_10.peg or 272994.6.2806_14.peg or 272994.6.3491_8.peg | -
Glycine Amidinotransferase, Cytosolic | L-arginine + Glycine <-> guanidinoacetic acid + Ornithine | cytosol | 2.1.4.1 | SPAB_RS00040 or WP_000130175.1 or SPAB_RS01950 or WP_001072451.1 or SPAB_RS20720 | -
ornithine carbamoyltransferase | Carbamoyl phosphate + Ornithine <-> L-citrulline + H+ + phosphate | cytosol | 2.1.3.3 | 272994.6.4546_21.peg or 272994.6.4550_21.peg | -
Ornithine Decarboxylase | H+ + Ornithine -> CO2 + Putrescine | cytosol | 4.1.1.17 | (WP_001292402.1 or WP_000839733.1 or SPAB_RS15780 or SPAB_RS11555) or (SPAB_RS02530 or SPAB_RS15270 or WP_000056581.1 or WP_000132307.1 or WP_000269841.1) | -
Spermidine Synthase | S-Adenosylmethioninamine + Putrescine -> 5-Methylthioadenosine + H+ + Spermidine | cytosol | 2.5.1.16 | SPAB_RS00830 | -
N-acetyl-g-glutamyl-phosphate reductase | 2-acetamido-5-oxopentanoate + NADP+ + phosphate <-> N-acetyl-L-gamma-glutamyl phosphate(3-) + H+ + NADPH | cytosol | 1.2.1.38 | 272994.6.4137_5.peg | -
L-Glutamate 5-Semialdehyde Dehydratase (Spontaneous) | L-Glutamate 5-semialdehyde -> 1-Pyrroline-5-carboxylate + H2O + H+ | cytosol | - | - | -

Subsystem: Urea cycle